Reactions with no subsystem in Komagataella phaffii GS115 (part 36 of 128)
Subsystem of modelPP_SOD (edkerk/pcSecYeastSpecies), a genome-scale metabolic model of Komagataella phaffii GS115. It holds 18082 reactions and 849 genes.

6148. r_PAS_chr3_0024_subunit_degradation
   860 H2O + 860 ATP + PAS_chr3_0024_subunit → 860 H+ + 860 Phosphate + 13 L-Glutamine + 30 L-Glutamate + 860 ADP + 21 L-Methionine + 56 L-Serine + 50 L-Alanine + 18 L-Aspartate + 57 Glycine + 20 L-Asparagine + 19 L-Arginine + 15 L-Tryptophan + 42 L-Phenylalanine + 26 L-Lysine + 33 L-Tyrosine + 44 L-Threonine + 12 L-Cysteine + 70 L-Leucine + 9 L-Histidine + 52 L-Valine + 21 L-Proline + 55 L-Isoleucine  (cytoplasm)

6149. PAS chr3 0024 M8 GLNG Golgi N linked glycosylation I sec Och1p complex (PAS_chr3_0024_GLNG_Golgi_N_linked_glycosylation_I_sec_Och1p_complex)
   2 GDP-D-mannose + PAS_chr3_0024_M8 → 2 GDP + PAS_chr3_0024_M8_GNG_G1  (Golgi)

6150. PAS chr3 0024 M8 GLNG Golgi N linked glycosylation II sec MPOLI complex (PAS_chr3_0024_GLNG_Golgi_N_linked_glycosylation_II_sec_MPOLI_complex)
   3.6 GDP-D-mannose + PAS_chr3_0024_M8_GNG_G1 → 3.6 GDP + PAS_chr3_0024_M8_GNG_G2  (Golgi)

6151. PAS chr3 0024 M8 GLNG Golgi N linked glycosylation III sec MPoLII complex (PAS_chr3_0024_GLNG_Golgi_N_linked_glycosylation_III_sec_MPoLII_complex)
   12 GDP-D-mannose + PAS_chr3_0024_M8_GNG_G2 → 12 GDP + PAS_chr3_0024_M8_GNG_G3  (Golgi)

6152. PAS chr3 0024 M8 GLNG Golgi N linked glycosylation II sec Mnn2pA complex (PAS_chr3_0024_GLNG_Golgi_N_linked_glycosylation_II_sec_Mnn2pA_complex)
   0.4 GDP-D-mannose + PAS_chr3_0024_M8_GNG_G3 → 0.4 GDP + PAS_chr3_0024_M8_GNG_G4  (Golgi)

6153. PAS_chr3_0024_M8_GNG_G4 Mature (PAS_chr3_0024_Mature)
   PAS_chr3_0024_M8_GNG_G4 → PAS_chr3_0024_M8_GNG_G4_mature  (Golgi)

6154. PAS chr3 0024 M8 GLNG Golgi N linked glycosylation II sec Mnn2pB complex (PAS_chr3_0024_GLNG_Golgi_N_linked_glycosylation_II_sec_Mnn2pB_complex)
   0.4 GDP-D-mannose + PAS_chr3_0024_M8_GNG_G3 → 0.4 GDP + PAS_chr3_0024_M8_GNG_G4  (Golgi)

6155. PAS chr3 0024 M8 GLNG Golgi N linked glycosylation II sec Mnn2pC complex (PAS_chr3_0024_GLNG_Golgi_N_linked_glycosylation_II_sec_Mnn2pC_complex)
   0.4 GDP-D-mannose + PAS_chr3_0024_M8_GNG_G3 → 0.4 GDP + PAS_chr3_0024_M8_GNG_G4  (Golgi)

6156. PAS_chr3_0036_degradation_misfolding_c
   PAS_chr3_0036_misfolding → PAS_chr3_0036_subunit  (cytoplasm)

6157. r_PAS_chr3_0036_subunit_degradation
   335 H2O + 335 ATP + PAS_chr3_0036_subunit → 335 H+ + 335 Phosphate + 10 L-Glutamine + 15 L-Glutamate + 335 ADP + 6 L-Methionine + 22 L-Serine + 24 L-Alanine + 3 L-Aspartate + 25 Glycine + 6 L-Asparagine + 11 L-Arginine + 5 L-Tryptophan + 15 L-Phenylalanine + 17 L-Lysine + 9 L-Tyrosine + 17 L-Threonine + 3 L-Cysteine + 28 L-Leucine + 3 L-Histidine + 17 L-Valine + 9 L-Proline + 14 L-Isoleucine  (cytoplasm)

6158. PAS chr3 0036 M8 GLNG Golgi N linked glycosylation I sec Och1p complex (PAS_chr3_0036_GLNG_Golgi_N_linked_glycosylation_I_sec_Och1p_complex)
   2 GDP-D-mannose + PAS_chr3_0036_M8 → 2 GDP + PAS_chr3_0036_M8_GNG_G1  (Golgi)

6159. PAS chr3 0036 M8 GLNG Golgi N linked glycosylation II sec MPOLI complex (PAS_chr3_0036_GLNG_Golgi_N_linked_glycosylation_II_sec_MPOLI_complex)
   3.6 GDP-D-mannose + PAS_chr3_0036_M8_GNG_G1 → 3.6 GDP + PAS_chr3_0036_M8_GNG_G2  (Golgi)

6160. PAS chr3 0036 M8 GLNG Golgi N linked glycosylation III sec MPoLII complex (PAS_chr3_0036_GLNG_Golgi_N_linked_glycosylation_III_sec_MPoLII_complex)
   12 GDP-D-mannose + PAS_chr3_0036_M8_GNG_G2 → 12 GDP + PAS_chr3_0036_M8_GNG_G3  (Golgi)

6161. PAS chr3 0036 M8 GLNG Golgi N linked glycosylation II sec Mnn2pA complex (PAS_chr3_0036_GLNG_Golgi_N_linked_glycosylation_II_sec_Mnn2pA_complex)
   0.4 GDP-D-mannose + PAS_chr3_0036_M8_GNG_G3 → 0.4 GDP + PAS_chr3_0036_M8_GNG_G4  (Golgi)

6162. PAS_chr3_0036_M8_GNG_G4 Mature (PAS_chr3_0036_Mature)
   PAS_chr3_0036_M8_GNG_G4 → PAS_chr3_0036_M8_GNG_G4_mature  (Golgi)

6163. PAS chr3 0036 M8 GLNG Golgi N linked glycosylation II sec Mnn2pB complex (PAS_chr3_0036_GLNG_Golgi_N_linked_glycosylation_II_sec_Mnn2pB_complex)
   0.4 GDP-D-mannose + PAS_chr3_0036_M8_GNG_G3 → 0.4 GDP + PAS_chr3_0036_M8_GNG_G4  (Golgi)

6164. PAS chr3 0036 M8 GLNG Golgi N linked glycosylation II sec Mnn2pC complex (PAS_chr3_0036_GLNG_Golgi_N_linked_glycosylation_II_sec_Mnn2pC_complex)
   0.4 GDP-D-mannose + PAS_chr3_0036_M8_GNG_G3 → 0.4 GDP + PAS_chr3_0036_M8_GNG_G4  (Golgi)

6165. PAS_chr3_0037 folding into m (PAS_chr3_0037_folding_m)
   PAS_chr3_0037_peptide → PAS_chr3_0037_folding  (mitochondrion)

6166. PAS_chr3_0037 Misfolding (PAS_chr3_0037_misfold_m)
   PAS_chr3_0037_folding → PAS_chr3_0037_misfolding  (mitochondrion)

6167. PAS_chr3_0037 Misfolding (PAS_chr3_0037_degradation_misfolding_m)
   PAS_chr3_0037_misfolding → PAS_chr3_0037_subunit  (mitochondrion)

6168. PAS chr3 0040 ERAD misfold sec Kar2p complex (PAS_chr3_0040_misfold_ERAD_sec_Kar2p_complex)
   7 ATP + 7 H2O + PAS_chr3_0040 → 7 ADP + 7 Phosphate + 7 H+ + PAS_chr3_0040_misf  (endoplasmic reticulum)

6169. PAS_chr3_0040_ERAD2B
   PAS_chr3_0040_misf → PAS_chr3_0040_misf_G1  (endoplasmic reticulum)

6170. PAS_chr3_0040_ER no real function3 (PAS_chr3_0040_ERAD3B)
   PAS_chr3_0040_misf_G1 → PAS_chr3_0040_misf_G2  (endoplasmic reticulum)

6171. PAS_chr3_0040_ER no real function4 (PAS_chr3_0040_ERAD4B)
   PAS_chr3_0040_misf_G2 → PAS_chr3_0040_misf_G3  (endoplasmic reticulum)

6172. PAS chr3 0040 GPImisfoldII (PAS_chr3_0040_ERAD5B)
   PAS_chr3_0040_misf_G3 → PAS_chr3_0040_misf_G4  (endoplasmic reticulum)

6173. PAS_chr3_0040_Survaliancecplx formation of misfoled protein_Yos9p_Hrd3p_Hrd1p_Usa1p_Der1p (PAS_chr3_0040_ERADL_sec_Ubc6p_Ubc7p_Yos9p_Hrd1p_Hrd3p_Der1p_Usa1p_complex)
   PAS_chr3_0040_misf_G4 → PAS_chr3_0040_misf_G5  (endoplasmic reticulum)

6174. PAS_chr3_0040_cycle_accumulation
   PAS_chr3_0040_misf → PAS_chr3_0040_misf2  (endoplasmic reticulum)

6175. PAS chr3 0040 cycle accumulation sec acc kar2p complex (PAS_chr3_0040_cycle_accumulation_sec_acc_Kar2p_complex)
   70 ATP + 70 H2O + PAS_chr3_0040_misf2 → 70 ADP + 70 Phosphate + 70 H+ + PAS_chr3_0040_misfolding_acc  (endoplasmic reticulum)

6176. PAS chr3 0040 ERAD sec Dsk2p Rad23p Uba1p complex (PAS_chr3_0040_ERAD7C_sec_Dsk2p_Rad23p_Uba1p_complex)
   PAS_chr3_0040_misf_G6 → PAS_chr3_0040_misfolding  (cytoplasm)

6177. PAS_chr3_0040_degradation_misfolding_c
   PAS_chr3_0040_misfolding → PAS_chr3_0040_subunit  (cytoplasm)

6178. r_PAS_chr3_0040_subunit_degradation
   354 H2O + 354 ATP + PAS_chr3_0040_subunit → 354 H+ + 354 Phosphate + 10 L-Glutamine + 12 L-Glutamate + 354 ADP + 6 L-Methionine + 18 L-Serine + 17 L-Alanine + 8 L-Aspartate + 26 Glycine + 10 L-Asparagine + 11 L-Arginine + 5 L-Tryptophan + 14 L-Phenylalanine + 20 L-Lysine + 9 L-Tyrosine + 21 L-Threonine + 2 L-Cysteine + 29 L-Leucine + L-Histidine + 30 L-Valine + 11 L-Proline + 14 L-Isoleucine  (cytoplasm)

6179. PAS_chr3_0040_s_COPII_normal_ERGL1A_sec_Sec12p_Sar1p_Sec23p_Sec24p_Erv29p_Bet1p_Bos1p_complex Pre budding complex forming for soluble proteins (PAS_chr3_0040_COPII_normal_ERGL1A_sec_Sec12p_Sar1p_Sec23p_Sec24p_Erv29p_Bet1p_Bos1p_complex)
   H2O + GTP + PAS_chr3_0040 → Phosphate + H+ + GDP + PAS_chr3_0040_COP_coated  (endoplasmic reticulum)

6180. PAS_chr3_0040_s_COPII_normal_ERGL1A_sec_Sec12p_Sar1p_Shl23p_Lst1p_Erv29p_Bet1p_Bos1p_complex Pre budding complex forming for soluble proteins (PAS_chr3_0040_COPII_normal_ERGL1A_sec_Sec12p_Sar1p_Shl23p_Lst1p_Erv29p_Bet1p_Bos1p_complex)
   H2O + GTP + PAS_chr3_0040 → Phosphate + H+ + GDP + PAS_chr3_0040_COP_coated  (endoplasmic reticulum)

6181. PAS_chr3_0040 Mature (PAS_chr3_0040_Mature)
   PAS_chr3_0040 → PAS_chr3_0040_mature  (Golgi)

6182. PAS_chr3_0053_degradation_misfolding_c
   PAS_chr3_0053_misfolding → PAS_chr3_0053_subunit  (cytoplasm)

6183. r_PAS_chr3_0053_subunit_degradation
   380 H2O + 380 ATP + PAS_chr3_0053_subunit → 380 H+ + 380 Phosphate + 9 L-Glutamine + 15 L-Glutamate + 380 ADP + 6 L-Methionine + 11 L-Serine + 28 L-Alanine + 9 L-Aspartate + 12 Glycine + 6 L-Asparagine + 10 L-Arginine + 14 L-Tryptophan + 27 L-Phenylalanine + 20 L-Lysine + 16 L-Tyrosine + 16 L-Threonine + 4 L-Cysteine + 31 L-Leucine + 19 L-Histidine + 12 L-Valine + 15 L-Proline + 14 L-Isoleucine  (cytoplasm)

6184. PAS chr3 0053 OG M1 M8 GLNG Golgi N linked glycosylation I sec Och1p complex (PAS_chr3_0053_GLNG_Golgi_N_linked_glycosylation_I_sec_Och1p_complex)
   GDP-D-mannose + PAS_chr3_0053_OG_M1_M8 → GDP + PAS_chr3_0053_OG_M1_M8_GNG_G1  (Golgi)

6185. PAS chr3 0053 OG M1 M8 GLNG Golgi N linked glycosylation II sec MPOLI complex (PAS_chr3_0053_GLNG_Golgi_N_linked_glycosylation_II_sec_MPOLI_complex)
   1.8 GDP-D-mannose + PAS_chr3_0053_OG_M1_M8_GNG_G1 → 1.8 GDP + PAS_chr3_0053_OG_M1_M8_GNG_G2  (Golgi)

6186. PAS chr3 0053 OG M1 M8 GLNG Golgi N linked glycosylation III sec MPoLII complex (PAS_chr3_0053_GLNG_Golgi_N_linked_glycosylation_III_sec_MPoLII_complex)
   6 GDP-D-mannose + PAS_chr3_0053_OG_M1_M8_GNG_G2 → 6 GDP + PAS_chr3_0053_OG_M1_M8_GNG_G3  (Golgi)

6187. PAS chr3 0053 OG M1 M8 GLNG Golgi N linked glycosylation II sec Mnn2pA complex (PAS_chr3_0053_GLNG_Golgi_N_linked_glycosylation_II_sec_Mnn2pA_complex)
   0.2 GDP-D-mannose + PAS_chr3_0053_OG_M1_M8_GNG_G3 → 0.2 GDP + PAS_chr3_0053_OG_M1_M8_GNG_G4  (Golgi)

6188. PAS chr3 0053 OG M1 M8 GNG G4 GLOG Golgi O linked manosylation I sec KTR complex (PAS_chr3_0053_GLOG_Golgi_O_linked_manosylation_I_sec_KTR_complex)
   2 GDP-D-mannose + PAS_chr3_0053_OG_M1_M8_GNG_G4 → 2 GDP + PAS_chr3_0053_OG_M1_M8_GNG_G4_GOG_G1  (Golgi)

6189. PAS_chr3_0053_OG_M1_M8_GNG_G4_GOG_G1 Mature (PAS_chr3_0053_Mature)
   PAS_chr3_0053_OG_M1_M8_GNG_G4_GOG_G1 → PAS_chr3_0053_OG_M1_M8_GNG_G4_GOG_G1_mature  (Golgi)

6190. PAS chr3 0053 OG M1 M8 GLNG Golgi N linked glycosylation II sec Mnn2pB complex (PAS_chr3_0053_GLNG_Golgi_N_linked_glycosylation_II_sec_Mnn2pB_complex)
   0.2 GDP-D-mannose + PAS_chr3_0053_OG_M1_M8_GNG_G3 → 0.2 GDP + PAS_chr3_0053_OG_M1_M8_GNG_G4  (Golgi)

6191. PAS chr3 0053 OG M1 M8 GLNG Golgi N linked glycosylation II sec Mnn2pC complex (PAS_chr3_0053_GLNG_Golgi_N_linked_glycosylation_II_sec_Mnn2pC_complex)
   0.2 GDP-D-mannose + PAS_chr3_0053_OG_M1_M8_GNG_G3 → 0.2 GDP + PAS_chr3_0053_OG_M1_M8_GNG_G4  (Golgi)

6192. PAS_chr3_0053_OG_M1_M8_GNG_G4_GOG_G1_mature_GLER3_final demand (PAS_chr3_0053_GLER3_Final_demand)
   PAS_chr3_0053_mature → PAS_chr3_0053_folding  (endoplasmic reticulum)

6193. PAS_chr3_0058 folding into m (PAS_chr3_0058_folding_m)
   PAS_chr3_0058_peptide → PAS_chr3_0058_folding  (mitochondrion)

6194. PAS_chr3_0058 Misfolding (PAS_chr3_0058_misfold_m)
   PAS_chr3_0058_folding → PAS_chr3_0058_misfolding  (mitochondrion)

6195. PAS_chr3_0058 Misfolding (PAS_chr3_0058_degradation_misfolding_m)
   PAS_chr3_0058_misfolding → PAS_chr3_0058_subunit  (mitochondrion)

6196. PAS_chr3_0059 folding into m (PAS_chr3_0059_folding_m)
   PAS_chr3_0059_peptide → PAS_chr3_0059_folding  (mitochondrion)

6197. PAS_chr3_0059 Misfolding (PAS_chr3_0059_misfold_m)
   PAS_chr3_0059_folding → PAS_chr3_0059_misfolding  (mitochondrion)

6198. PAS_chr3_0059 Misfolding (PAS_chr3_0059_degradation_misfolding_m)
   PAS_chr3_0059_misfolding → PAS_chr3_0059_subunit  (mitochondrion)

6199. PAS_chr3_0069 folding into m (PAS_chr3_0069_folding_m)
   PAS_chr3_0069_peptide → PAS_chr3_0069_folding  (mitochondrion)

6200. PAS_chr3_0069 Misfolding (PAS_chr3_0069_misfold_m)
   PAS_chr3_0069_folding → PAS_chr3_0069_misfolding  (mitochondrion)

6201. PAS_chr3_0069 Misfolding (PAS_chr3_0069_degradation_misfolding_m)
   PAS_chr3_0069_misfolding → PAS_chr3_0069_subunit  (mitochondrion)

6202. PAS chr3 0072 ERAD misfold sec Kar2p complex (PAS_chr3_0072_misfold_ERAD_sec_Kar2p_complex)
   7 ATP + 7 H2O + PAS_chr3_0072 → 7 ADP + 7 Phosphate + 7 H+ + PAS_chr3_0072_misf  (endoplasmic reticulum)

6203. PAS_chr3_0072_ERAD2B
   PAS_chr3_0072_misf → PAS_chr3_0072_misf_G1  (endoplasmic reticulum)

6204. PAS_chr3_0072_ER no real function3 (PAS_chr3_0072_ERAD3B)
   PAS_chr3_0072_misf_G1 → PAS_chr3_0072_misf_G2  (endoplasmic reticulum)

6205. PAS_chr3_0072_ER no real function4 (PAS_chr3_0072_ERAD4B)
   PAS_chr3_0072_misf_G2 → PAS_chr3_0072_misf_G3  (endoplasmic reticulum)

6206. PAS chr3 0072 GPImisfoldII (PAS_chr3_0072_ERAD5B)
   PAS_chr3_0072_misf_G3 → PAS_chr3_0072_misf_G4  (endoplasmic reticulum)

6207. PAS chr3 0072 sec Ubc6p Ubc7p Hrd1p Hrd3p Der1p complex (PAS_chr3_0072_ERADM_sec_Ubc6p_Ubc7p_Hrd1p_Hrd3p_Der1p_complex)
   PAS_chr3_0072_misf_G4 → PAS_chr3_0072_misf_G5  (endoplasmic reticulum)

6208. PAS_chr3_0072_ERADM2_sec_Ubc6p_Ubc7p_Doa10p_complex
   PAS_chr3_0072_misf_G4 → PAS_chr3_0072_misf_G5  (endoplasmic reticulum)

6209. PAS_chr3_0072_cycle_accumulation
   PAS_chr3_0072_misf → PAS_chr3_0072_misf2  (endoplasmic reticulum)

6210. PAS chr3 0072 cycle accumulation sec acc kar2p complex (PAS_chr3_0072_cycle_accumulation_sec_acc_Kar2p_complex)
   70 ATP + 70 H2O + PAS_chr3_0072_misf2 → 70 ADP + 70 Phosphate + 70 H+ + PAS_chr3_0072_misfolding_acc  (endoplasmic reticulum)

6211. PAS chr3 0072 ERAD sec Dsk2p Rad23p Uba1p complex (PAS_chr3_0072_ERAD7C_sec_Dsk2p_Rad23p_Uba1p_complex)
   PAS_chr3_0072_misf_G6 → PAS_chr3_0072_misfolding  (cytoplasm)

6212. PAS_chr3_0072_degradation_misfolding_c
   PAS_chr3_0072_misfolding → PAS_chr3_0072_subunit  (cytoplasm)

6213. r_PAS_chr3_0072_subunit_degradation
   361 H2O + 361 ATP + PAS_chr3_0072_subunit → 361 H+ + 361 Phosphate + 7 L-Glutamine + 10 L-Glutamate + 361 ADP + 4 L-Methionine + 31 L-Serine + 15 L-Alanine + 13 L-Aspartate + 13 Glycine + 13 L-Asparagine + 9 L-Arginine + 5 L-Tryptophan + 17 L-Phenylalanine + 15 L-Lysine + 13 L-Tyrosine + 16 L-Threonine + 4 L-Cysteine + 40 L-Leucine + 6 L-Histidine + 26 L-Valine + 9 L-Proline + 13 L-Isoleucine  (cytoplasm)

6214. PAS_chr3_0072_COPII_TransM_ERGL1B_sec_Sec12p_Sar1p_Sec23p_Sec24p_Bet1p_Bos1p_complex Pre budding complex forming for soluble proteins (PAS_chr3_0072_COPII_TransM_ERGL1B_sec_Sec12p_Sar1p_Sec23p_Sec24p_Bet1p_Bos1p_complex)
   H2O + GTP + PAS_chr3_0072 → Phosphate + H+ + GDP + PAS_chr3_0072_COP_coated  (endoplasmic reticulum)

6215. PAS_chr3_0072_COPII_TransM_ERGL1B_sec_Sec12p_Sar1p_Shl23p_Lst1p_Bet1p_Bos1p_complex Pre budding complex forming for soluble proteins (PAS_chr3_0072_COPII_TransM_ERGL1B_sec_Sec12p_Sar1p_Shl23p_Lst1p_Bet1p_Bos1p_complex)
   H2O + GTP + PAS_chr3_0072 → Phosphate + H+ + GDP + PAS_chr3_0072_COP_coated  (endoplasmic reticulum)

6216. PAS_chr3_0072 Mature (PAS_chr3_0072_Mature)
   PAS_chr3_0072 → PAS_chr3_0072_mature  (Golgi)

6217. PAS_chr3_0073_degradation_misfolding_c
   PAS_chr3_0073_misfolding → PAS_chr3_0073_subunit  (cytoplasm)

6218. r_PAS_chr3_0073_subunit_degradation
   960 H2O + 960 ATP + PAS_chr3_0073_subunit → 960 H+ + 960 Phosphate + 24 L-Glutamine + 54 L-Glutamate + 960 ADP + 13 L-Methionine + 74 L-Serine + 48 L-Alanine + 40 L-Aspartate + 41 Glycine + 26 L-Asparagine + 51 L-Arginine + 5 L-Tryptophan + 39 L-Phenylalanine + 53 L-Lysine + 23 L-Tyrosine + 37 L-Threonine + 7 L-Cysteine + 67 L-Leucine + 13 L-Histidine + 44 L-Valine + 30 L-Proline + 51 L-Isoleucine  (cytoplasm)

6219. PAS chr3 0073 OG M1 GLOG Golgi O linked manosylation I sec KTR complex (PAS_chr3_0073_GLOG_Golgi_O_linked_manosylation_I_sec_KTR_complex)
   2 GDP-D-mannose + PAS_chr3_0073_OG_M1 → 2 GDP + PAS_chr3_0073_OG_M1_GOG_G1  (Golgi)

6220. PAS_chr3_0073_OG_M1_GOG_G1 Mature (PAS_chr3_0073_Mature)
   PAS_chr3_0073_OG_M1_GOG_G1 → PAS_chr3_0073_OG_M1_GOG_G1_mature  (Golgi)

6221. PAS_chr3_0099_degradation_misfolding_c
   PAS_chr3_0099_misfolding → PAS_chr3_0099_subunit  (cytoplasm)

6222. r_PAS_chr3_0099_subunit_degradation
   474 H2O + 474 ATP + PAS_chr3_0099_subunit → 474 H+ + 474 Phosphate + 12 L-Glutamine + 19 L-Glutamate + 474 ADP + 6 L-Methionine + 37 L-Serine + 27 L-Alanine + 12 L-Aspartate + 25 Glycine + 18 L-Asparagine + 16 L-Arginine + 2 L-Tryptophan + 15 L-Phenylalanine + 27 L-Lysine + 13 L-Tyrosine + 26 L-Threonine + 45 L-Leucine + 3 L-Histidine + 23 L-Valine + 15 L-Proline + 25 L-Isoleucine  (cytoplasm)

6223. PAS chr3 0099 OG M1 GLOG Golgi O linked manosylation I sec KTR complex (PAS_chr3_0099_GLOG_Golgi_O_linked_manosylation_I_sec_KTR_complex)
   4 GDP-D-mannose + PAS_chr3_0099_OG_M1 → 4 GDP + PAS_chr3_0099_OG_M1_GOG_G1  (Golgi)

6224. PAS_chr3_0099_OG_M1_GOG_G1 Mature (PAS_chr3_0099_Mature)
   PAS_chr3_0099_OG_M1_GOG_G1 → PAS_chr3_0099_OG_M1_GOG_G1_mature  (Golgi)

6225. PAS_chr3_0100 folding into m (PAS_chr3_0100_folding_m)
   PAS_chr3_0100_peptide → PAS_chr3_0100_folding  (mitochondrion)

6226. PAS_chr3_0100 Misfolding (PAS_chr3_0100_misfold_m)
   PAS_chr3_0100_folding → PAS_chr3_0100_misfolding  (mitochondrion)

6227. PAS_chr3_0100 Misfolding (PAS_chr3_0100_degradation_misfolding_m)
   PAS_chr3_0100_misfolding → PAS_chr3_0100_subunit  (mitochondrion)

6228. PAS_chr3_0104 folding into m (PAS_chr3_0104_folding_m)
   PAS_chr3_0104_peptide → PAS_chr3_0104_folding  (mitochondrion)

6229. PAS_chr3_0104 Misfolding (PAS_chr3_0104_misfold_m)
   PAS_chr3_0104_folding → PAS_chr3_0104_misfolding  (mitochondrion)

6230. PAS_chr3_0104 Misfolding (PAS_chr3_0104_degradation_misfolding_m)
   PAS_chr3_0104_misfolding → PAS_chr3_0104_subunit  (mitochondrion)

6231. PAS_chr3_0107_degradation_misfolding_c
   PAS_chr3_0107_misfolding → PAS_chr3_0107_subunit  (cytoplasm)

6232. r_PAS_chr3_0107_subunit_degradation
   614 H2O + 614 ATP + PAS_chr3_0107_subunit → 614 H+ + 614 Phosphate + 22 L-Glutamine + 25 L-Glutamate + 614 ADP + 13 L-Methionine + 42 L-Serine + 25 L-Alanine + 30 L-Aspartate + 30 Glycine + 23 L-Asparagine + 12 L-Arginine + 8 L-Tryptophan + 27 L-Phenylalanine + 39 L-Lysine + 27 L-Tyrosine + 26 L-Threonine + 4 L-Cysteine + 47 L-Leucine + 8 L-Histidine + 28 L-Valine + 24 L-Proline + 14 L-Isoleucine  (cytoplasm)

6233. PAS chr3 0107 OG M1 GLOG Golgi O linked manosylation I sec KTR complex (PAS_chr3_0107_GLOG_Golgi_O_linked_manosylation_I_sec_KTR_complex)
   2 GDP-D-mannose + PAS_chr3_0107_OG_M1 → 2 GDP + PAS_chr3_0107_OG_M1_GOG_G1  (Golgi)

6234. PAS_chr3_0107_OG_M1_GOG_G1 Mature (PAS_chr3_0107_Mature)
   PAS_chr3_0107_OG_M1_GOG_G1 → PAS_chr3_0107_OG_M1_GOG_G1_mature  (Golgi)

6235. PAS_chr3_0124_degradation_misfolding_c
   PAS_chr3_0124_misfolding → PAS_chr3_0124_subunit  (cytoplasm)

6236. r_PAS_chr3_0124_subunit_degradation
   612 H2O + 612 ATP + PAS_chr3_0124_subunit → 612 H+ + 612 Phosphate + 11 L-Glutamine + 26 L-Glutamate + 612 ADP + 10 L-Methionine + 24 L-Serine + 33 L-Alanine + 33 L-Aspartate + 31 Glycine + 21 L-Asparagine + 22 L-Arginine + 5 L-Tryptophan + 19 L-Phenylalanine + 32 L-Lysine + 21 L-Tyrosine + 20 L-Threonine + 8 L-Cysteine + 60 L-Leucine + 9 L-Histidine + 35 L-Valine + 22 L-Proline + 30 L-Isoleucine  (cytoplasm)

6237. PAS chr3 0124 OG M1 M8 GLNG Golgi N linked glycosylation I sec Och1p complex (PAS_chr3_0124_GLNG_Golgi_N_linked_glycosylation_I_sec_Och1p_complex)
   2 GDP-D-mannose + PAS_chr3_0124_OG_M1_M8 → 2 GDP + PAS_chr3_0124_OG_M1_M8_GNG_G1  (Golgi)

6238. PAS chr3 0124 OG M1 M8 GLNG Golgi N linked glycosylation II sec MPOLI complex (PAS_chr3_0124_GLNG_Golgi_N_linked_glycosylation_II_sec_MPOLI_complex)
   3.6 GDP-D-mannose + PAS_chr3_0124_OG_M1_M8_GNG_G1 → 3.6 GDP + PAS_chr3_0124_OG_M1_M8_GNG_G2  (Golgi)

6239. PAS chr3 0124 OG M1 M8 GLNG Golgi N linked glycosylation III sec MPoLII complex (PAS_chr3_0124_GLNG_Golgi_N_linked_glycosylation_III_sec_MPoLII_complex)
   12 GDP-D-mannose + PAS_chr3_0124_OG_M1_M8_GNG_G2 → 12 GDP + PAS_chr3_0124_OG_M1_M8_GNG_G3  (Golgi)

6240. PAS chr3 0124 OG M1 M8 GLNG Golgi N linked glycosylation II sec Mnn2pA complex (PAS_chr3_0124_GLNG_Golgi_N_linked_glycosylation_II_sec_Mnn2pA_complex)
   0.4 GDP-D-mannose + PAS_chr3_0124_OG_M1_M8_GNG_G3 → 0.4 GDP + PAS_chr3_0124_OG_M1_M8_GNG_G4  (Golgi)

6241. PAS chr3 0124 OG M1 M8 GNG G4 GLOG Golgi O linked manosylation I sec KTR complex (PAS_chr3_0124_GLOG_Golgi_O_linked_manosylation_I_sec_KTR_complex)
   2 GDP-D-mannose + PAS_chr3_0124_OG_M1_M8_GNG_G4 → 2 GDP + PAS_chr3_0124_OG_M1_M8_GNG_G4_GOG_G1  (Golgi)

6242. PAS_chr3_0124_OG_M1_M8_GNG_G4_GOG_G1 Mature (PAS_chr3_0124_Mature)
   PAS_chr3_0124_OG_M1_M8_GNG_G4_GOG_G1 → PAS_chr3_0124_OG_M1_M8_GNG_G4_GOG_G1_mature  (Golgi)

6243. PAS chr3 0124 OG M1 M8 GLNG Golgi N linked glycosylation II sec Mnn2pB complex (PAS_chr3_0124_GLNG_Golgi_N_linked_glycosylation_II_sec_Mnn2pB_complex)
   0.4 GDP-D-mannose + PAS_chr3_0124_OG_M1_M8_GNG_G3 → 0.4 GDP + PAS_chr3_0124_OG_M1_M8_GNG_G4  (Golgi)

6244. PAS chr3 0124 OG M1 M8 GLNG Golgi N linked glycosylation II sec Mnn2pC complex (PAS_chr3_0124_GLNG_Golgi_N_linked_glycosylation_II_sec_Mnn2pC_complex)
   0.4 GDP-D-mannose + PAS_chr3_0124_OG_M1_M8_GNG_G3 → 0.4 GDP + PAS_chr3_0124_OG_M1_M8_GNG_G4  (Golgi)

6245. PAS_chr3_0141 folding into vm (PAS_chr3_0141_folding_vm)
   PAS_chr3_0141_peptide → PAS_chr3_0141_folding  (vacuolar membrane)

6246. PAS_chr3_0141 Misfolding (PAS_chr3_0141_misfold_vm)
   PAS_chr3_0141_folding → PAS_chr3_0141_misfolding  (vacuolar membrane)

6247. PAS_chr3_0141 Misfolding (PAS_chr3_0141_degradation_misfolding_vm)
   PAS_chr3_0141_misfolding → PAS_chr3_0141_subunit  (vacuolar membrane)

6248. PAS_chr3_0157 folding into n (PAS_chr3_0157_folding_n)
   PAS_chr3_0157_peptide → PAS_chr3_0157_folding  (nucleus)

6249. PAS_chr3_0157 Misfolding (PAS_chr3_0157_misfold_n)
   PAS_chr3_0157_folding → PAS_chr3_0157_misfolding  (nucleus)

6250. PAS_chr3_0157 Misfolding (PAS_chr3_0157_degradation_misfolding_n)
   PAS_chr3_0157_misfolding → PAS_chr3_0157_subunit  (nucleus)

6251. PAS_chr3_0169 folding into m (PAS_chr3_0169_folding_m)
   PAS_chr3_0169_peptide → PAS_chr3_0169_folding  (mitochondrion)

6252. PAS_chr3_0169 Misfolding (PAS_chr3_0169_misfold_m)
   PAS_chr3_0169_folding → PAS_chr3_0169_misfolding  (mitochondrion)

6253. PAS_chr3_0169 Misfolding (PAS_chr3_0169_degradation_misfolding_m)
   PAS_chr3_0169_misfolding → PAS_chr3_0169_subunit  (mitochondrion)

6254. PAS_chr3_0176 folding into m (PAS_chr3_0176_folding_m)
   PAS_chr3_0176_peptide → PAS_chr3_0176_folding  (mitochondrion)

6255. PAS_chr3_0176 Misfolding (PAS_chr3_0176_misfold_m)
   PAS_chr3_0176_folding → PAS_chr3_0176_misfolding  (mitochondrion)

6256. PAS_chr3_0176 Misfolding (PAS_chr3_0176_degradation_misfolding_m)
   PAS_chr3_0176_misfolding → PAS_chr3_0176_subunit  (mitochondrion)

6257. PAS chr3 0177 ERAD misfold sec Kar2p complex (PAS_chr3_0177_misfold_ERAD_sec_Kar2p_complex)
   7 ATP + 7 H2O + PAS_chr3_0177 → 7 ADP + 7 Phosphate + 7 H+ + PAS_chr3_0177_misf  (endoplasmic reticulum)

6258. PAS_chr3_0177_ERAD2B
   PAS_chr3_0177_misf → PAS_chr3_0177_misf_G1  (endoplasmic reticulum)

6259. PAS_chr3_0177_ER no real function3 (PAS_chr3_0177_ERAD3B)
   PAS_chr3_0177_misf_G1 → PAS_chr3_0177_misf_G2  (endoplasmic reticulum)

6260. PAS_chr3_0177_ER no real function4 (PAS_chr3_0177_ERAD4B)
   PAS_chr3_0177_misf_G2 → PAS_chr3_0177_misf_G3  (endoplasmic reticulum)

6261. PAS chr3 0177 GPImisfoldII (PAS_chr3_0177_ERAD5B)
   PAS_chr3_0177_misf_G3 → PAS_chr3_0177_misf_G4  (endoplasmic reticulum)

6262. PAS_chr3_0177_Survaliancecplx formation of misfoled protein_Yos9p_Hrd3p_Hrd1p_Usa1p_Der1p (PAS_chr3_0177_ERADL_sec_Ubc6p_Ubc7p_Yos9p_Hrd1p_Hrd3p_Der1p_Usa1p_complex)
   PAS_chr3_0177_misf_G4 → PAS_chr3_0177_misf_G5  (endoplasmic reticulum)

6263. PAS_chr3_0177_cycle_accumulation
   PAS_chr3_0177_misf → PAS_chr3_0177_misf2  (endoplasmic reticulum)

6264. PAS chr3 0177 cycle accumulation sec acc kar2p complex (PAS_chr3_0177_cycle_accumulation_sec_acc_Kar2p_complex)
   70 ATP + 70 H2O + PAS_chr3_0177_misf2 → 70 ADP + 70 Phosphate + 70 H+ + PAS_chr3_0177_misfolding_acc  (endoplasmic reticulum)

6265. PAS chr3 0177 ERAD sec Dsk2p Rad23p Uba1p complex (PAS_chr3_0177_ERAD7C_sec_Dsk2p_Rad23p_Uba1p_complex)
   PAS_chr3_0177_misf_G6 → PAS_chr3_0177_misfolding  (cytoplasm)

6266. PAS_chr3_0177_degradation_misfolding_c
   PAS_chr3_0177_misfolding → PAS_chr3_0177_subunit  (cytoplasm)

6267. r_PAS_chr3_0177_subunit_degradation
   353 H2O + 353 ATP + PAS_chr3_0177_subunit → 353 H+ + 353 Phosphate + 8 L-Glutamine + 7 L-Glutamate + 353 ADP + 7 L-Methionine + 19 L-Serine + 30 L-Alanine + 10 L-Aspartate + 28 Glycine + 7 L-Asparagine + 10 L-Arginine + L-Tryptophan + 13 L-Phenylalanine + 22 L-Lysine + 8 L-Tyrosine + 20 L-Threonine + 2 L-Cysteine + 31 L-Leucine + 26 L-Valine + 11 L-Proline + 13 L-Isoleucine  (cytoplasm)

6268. PAS_chr3_0177_s_COPII_normal_ERGL1A_sec_Sec12p_Sar1p_Sec23p_Sec24p_Erv29p_Bet1p_Bos1p_complex Pre budding complex forming for soluble proteins (PAS_chr3_0177_COPII_normal_ERGL1A_sec_Sec12p_Sar1p_Sec23p_Sec24p_Erv29p_Bet1p_Bos1p_complex)
   H2O + GTP + PAS_chr3_0177 → Phosphate + H+ + GDP + PAS_chr3_0177_COP_coated  (endoplasmic reticulum)

6269. PAS_chr3_0177_s_COPII_normal_ERGL1A_sec_Sec12p_Sar1p_Shl23p_Lst1p_Erv29p_Bet1p_Bos1p_complex Pre budding complex forming for soluble proteins (PAS_chr3_0177_COPII_normal_ERGL1A_sec_Sec12p_Sar1p_Shl23p_Lst1p_Erv29p_Bet1p_Bos1p_complex)
   H2O + GTP + PAS_chr3_0177 → Phosphate + H+ + GDP + PAS_chr3_0177_COP_coated  (endoplasmic reticulum)

6270. PAS_chr3_0177 Mature (PAS_chr3_0177_Mature)
   PAS_chr3_0177 → PAS_chr3_0177_mature  (Golgi)

6271. PAS_chr3_0181 folding into m (PAS_chr3_0181_folding_m)
   PAS_chr3_0181_peptide → PAS_chr3_0181_folding  (mitochondrion)

6272. PAS_chr3_0181 Misfolding (PAS_chr3_0181_misfold_m)
   PAS_chr3_0181_folding → PAS_chr3_0181_misfolding  (mitochondrion)

6273. PAS_chr3_0181 Misfolding (PAS_chr3_0181_degradation_misfolding_m)
   PAS_chr3_0181_misfolding → PAS_chr3_0181_subunit  (mitochondrion)

6274. PAS_chr3_0184_degradation_misfolding_c
   PAS_chr3_0184_misfolding → PAS_chr3_0184_subunit  (cytoplasm)

6275. r_PAS_chr3_0184_subunit_degradation
   617 H2O + 617 ATP + PAS_chr3_0184_subunit → 617 H+ + 617 Phosphate + 28 L-Glutamine + 28 L-Glutamate + 617 ADP + 10 L-Methionine + 39 L-Serine + 24 L-Alanine + 26 L-Aspartate + 28 Glycine + 31 L-Asparagine + 14 L-Arginine + 3 L-Tryptophan + 20 L-Phenylalanine + 42 L-Lysine + 28 L-Tyrosine + 23 L-Threonine + 6 L-Cysteine + 32 L-Leucine + 12 L-Histidine + 33 L-Valine + 23 L-Proline + 26 L-Isoleucine  (cytoplasm)

6276. PAS chr3 0184 OG M1 M8 GLNG Golgi N linked glycosylation I sec Och1p complex (PAS_chr3_0184_GLNG_Golgi_N_linked_glycosylation_I_sec_Och1p_complex)
   GDP-D-mannose + PAS_chr3_0184_OG_M1_M8 → GDP + PAS_chr3_0184_OG_M1_M8_GNG_G1  (Golgi)

6277. PAS chr3 0184 OG M1 M8 GLNG Golgi N linked glycosylation II sec MPOLI complex (PAS_chr3_0184_GLNG_Golgi_N_linked_glycosylation_II_sec_MPOLI_complex)
   1.8 GDP-D-mannose + PAS_chr3_0184_OG_M1_M8_GNG_G1 → 1.8 GDP + PAS_chr3_0184_OG_M1_M8_GNG_G2  (Golgi)

6278. PAS chr3 0184 OG M1 M8 GLNG Golgi N linked glycosylation III sec MPoLII complex (PAS_chr3_0184_GLNG_Golgi_N_linked_glycosylation_III_sec_MPoLII_complex)
   6 GDP-D-mannose + PAS_chr3_0184_OG_M1_M8_GNG_G2 → 6 GDP + PAS_chr3_0184_OG_M1_M8_GNG_G3  (Golgi)

6279. PAS chr3 0184 OG M1 M8 GLNG Golgi N linked glycosylation II sec Mnn2pA complex (PAS_chr3_0184_GLNG_Golgi_N_linked_glycosylation_II_sec_Mnn2pA_complex)
   0.2 GDP-D-mannose + PAS_chr3_0184_OG_M1_M8_GNG_G3 → 0.2 GDP + PAS_chr3_0184_OG_M1_M8_GNG_G4  (Golgi)

6280. PAS chr3 0184 OG M1 M8 GNG G4 GLOG Golgi O linked manosylation I sec KTR complex (PAS_chr3_0184_GLOG_Golgi_O_linked_manosylation_I_sec_KTR_complex)
   2 GDP-D-mannose + PAS_chr3_0184_OG_M1_M8_GNG_G4 → 2 GDP + PAS_chr3_0184_OG_M1_M8_GNG_G4_GOG_G1  (Golgi)

6281. PAS_chr3_0184_OG_M1_M8_GNG_G4_GOG_G1 Mature (PAS_chr3_0184_Mature)
   PAS_chr3_0184_OG_M1_M8_GNG_G4_GOG_G1 → PAS_chr3_0184_OG_M1_M8_GNG_G4_GOG_G1_mature  (Golgi)

6282. PAS chr3 0184 OG M1 M8 GLNG Golgi N linked glycosylation II sec Mnn2pB complex (PAS_chr3_0184_GLNG_Golgi_N_linked_glycosylation_II_sec_Mnn2pB_complex)
   0.2 GDP-D-mannose + PAS_chr3_0184_OG_M1_M8_GNG_G3 → 0.2 GDP + PAS_chr3_0184_OG_M1_M8_GNG_G4  (Golgi)

6283. PAS chr3 0184 OG M1 M8 GLNG Golgi N linked glycosylation II sec Mnn2pC complex (PAS_chr3_0184_GLNG_Golgi_N_linked_glycosylation_II_sec_Mnn2pC_complex)
   0.2 GDP-D-mannose + PAS_chr3_0184_OG_M1_M8_GNG_G3 → 0.2 GDP + PAS_chr3_0184_OG_M1_M8_GNG_G4  (Golgi)

6284. PAS chr3 0198 ERAD misfold sec Kar2p complex (PAS_chr3_0198_misfold_ERAD_sec_Kar2p_complex)
   7 ATP + 7 H2O + PAS_chr3_0198 → 7 ADP + 7 Phosphate + 7 H+ + PAS_chr3_0198_misf  (endoplasmic reticulum)

6285. PAS_chr3_0198_ERAD2B
   PAS_chr3_0198_misf → PAS_chr3_0198_misf_G1  (endoplasmic reticulum)

6286. PAS_chr3_0198_ER no real function3 (PAS_chr3_0198_ERAD3B)
   PAS_chr3_0198_misf_G1 → PAS_chr3_0198_misf_G2  (endoplasmic reticulum)

6287. PAS_chr3_0198_ER no real function4 (PAS_chr3_0198_ERAD4B)
   PAS_chr3_0198_misf_G2 → PAS_chr3_0198_misf_G3  (endoplasmic reticulum)

6288. PAS chr3 0198 GPImisfoldII (PAS_chr3_0198_ERAD5B)
   PAS_chr3_0198_misf_G3 → PAS_chr3_0198_misf_G4  (endoplasmic reticulum)

6289. PAS chr3 0198 sec Ubc6p Ubc7p Hrd1p Hrd3p Der1p complex (PAS_chr3_0198_ERADM_sec_Ubc6p_Ubc7p_Hrd1p_Hrd3p_Der1p_complex)
   PAS_chr3_0198_misf_G4 → PAS_chr3_0198_misf_G5  (endoplasmic reticulum)

6290. PAS_chr3_0198_ERADM2_sec_Ubc6p_Ubc7p_Doa10p_complex
   PAS_chr3_0198_misf_G4 → PAS_chr3_0198_misf_G5  (endoplasmic reticulum)

6291. PAS_chr3_0198_cycle_accumulation
   PAS_chr3_0198_misf → PAS_chr3_0198_misf2  (endoplasmic reticulum)

6292. PAS chr3 0198 cycle accumulation sec acc kar2p complex (PAS_chr3_0198_cycle_accumulation_sec_acc_Kar2p_complex)
   70 ATP + 70 H2O + PAS_chr3_0198_misf2 → 70 ADP + 70 Phosphate + 70 H+ + PAS_chr3_0198_misfolding_acc  (endoplasmic reticulum)

6293. PAS chr3 0198 ERAD sec Dsk2p Rad23p Uba1p complex (PAS_chr3_0198_ERAD7C_sec_Dsk2p_Rad23p_Uba1p_complex)
   PAS_chr3_0198_misf_G6 → PAS_chr3_0198_misfolding  (cytoplasm)

6294. PAS_chr3_0198_degradation_misfolding_c
   PAS_chr3_0198_misfolding → PAS_chr3_0198_subunit  (cytoplasm)

6295. r_PAS_chr3_0198_subunit_degradation
   348 H2O + 348 ATP + PAS_chr3_0198_subunit → 348 H+ + 348 Phosphate + 7 L-Glutamine + 15 L-Glutamate + 348 ADP + 6 L-Methionine + 23 L-Serine + 18 L-Alanine + 12 L-Aspartate + 19 Glycine + 4 L-Asparagine + 12 L-Arginine + 6 L-Tryptophan + 20 L-Phenylalanine + 6 L-Lysine + 10 L-Tyrosine + 18 L-Threonine + 7 L-Cysteine + 24 L-Leucine + 6 L-Histidine + 19 L-Valine + 14 L-Proline + 23 L-Isoleucine  (cytoplasm)

6296. PAS_chr3_0198_COPII_TransM_ERGL1B_sec_Sec12p_Sar1p_Sec23p_Sec24p_Bet1p_Bos1p_complex Pre budding complex forming for soluble proteins (PAS_chr3_0198_COPII_TransM_ERGL1B_sec_Sec12p_Sar1p_Sec23p_Sec24p_Bet1p_Bos1p_complex)
   H2O + GTP + PAS_chr3_0198 → Phosphate + H+ + GDP + PAS_chr3_0198_COP_coated  (endoplasmic reticulum)

6297. PAS_chr3_0198_COPII_TransM_ERGL1B_sec_Sec12p_Sar1p_Shl23p_Lst1p_Bet1p_Bos1p_complex Pre budding complex forming for soluble proteins (PAS_chr3_0198_COPII_TransM_ERGL1B_sec_Sec12p_Sar1p_Shl23p_Lst1p_Bet1p_Bos1p_complex)
   H2O + GTP + PAS_chr3_0198 → Phosphate + H+ + GDP + PAS_chr3_0198_COP_coated  (endoplasmic reticulum)

6298. PAS_chr3_0198 Mature (PAS_chr3_0198_Mature)
   PAS_chr3_0198 → PAS_chr3_0198_mature  (Golgi)

6299. PAS chr3 0215 ERAD misfold sec Kar2p complex (PAS_chr3_0215_misfold_ERAD_sec_Kar2p_complex)
   10 ATP + 10 H2O + PAS_chr3_0215 → 10 ADP + 10 Phosphate + 10 H+ + PAS_chr3_0215_misf  (endoplasmic reticulum)

6300. PAS_chr3_0215_ERAD2B
   PAS_chr3_0215_misf → PAS_chr3_0215_misf_G1  (endoplasmic reticulum)

6301. PAS_chr3_0215_ER no real function3 (PAS_chr3_0215_ERAD3B)
   PAS_chr3_0215_misf_G1 → PAS_chr3_0215_misf_G2  (endoplasmic reticulum)

6302. PAS_chr3_0215_ER no real function4 (PAS_chr3_0215_ERAD4B)
   PAS_chr3_0215_misf_G2 → PAS_chr3_0215_misf_G3  (endoplasmic reticulum)

6303. PAS chr3 0215 GPImisfoldII (PAS_chr3_0215_ERAD5B)
   PAS_chr3_0215_misf_G3 → PAS_chr3_0215_misf_G4  (endoplasmic reticulum)

6304. PAS_chr3_0215_Survaliancecplx formation of misfoled protein_Yos9p_Hrd3p_Hrd1p_Usa1p_Der1p (PAS_chr3_0215_ERADL_sec_Ubc6p_Ubc7p_Yos9p_Hrd1p_Hrd3p_Der1p_Usa1p_complex)
   PAS_chr3_0215_misf_G4 → PAS_chr3_0215_misf_G5  (endoplasmic reticulum)

6305. PAS_chr3_0215_cycle_accumulation
   PAS_chr3_0215_misf → PAS_chr3_0215_misf2  (endoplasmic reticulum)

6306. PAS chr3 0215 cycle accumulation sec acc kar2p complex (PAS_chr3_0215_cycle_accumulation_sec_acc_Kar2p_complex)
   100 ATP + 100 H2O + PAS_chr3_0215_misf2 → 100 ADP + 100 Phosphate + 100 H+ + PAS_chr3_0215_misfolding_acc  (endoplasmic reticulum)

6307. PAS chr3 0215 ERAD sec Dsk2p Rad23p Uba1p complex (PAS_chr3_0215_ERAD7C_sec_Dsk2p_Rad23p_Uba1p_complex)
   PAS_chr3_0215_misf_G6 → PAS_chr3_0215_misfolding  (cytoplasm)

6308. PAS_chr3_0215_degradation_misfolding_c
   PAS_chr3_0215_misfolding → PAS_chr3_0215_subunit  (cytoplasm)

6309. r_PAS_chr3_0215_subunit_degradation
   466 H2O + 466 ATP + PAS_chr3_0215_subunit → 466 H+ + 466 Phosphate + 9 L-Glutamine + 26 L-Glutamate + 466 ADP + 8 L-Methionine + 24 L-Serine + 11 L-Alanine + 26 L-Aspartate + 16 Glycine + 22 L-Asparagine + 21 L-Arginine + 9 L-Tryptophan + 27 L-Phenylalanine + 23 L-Lysine + 30 L-Tyrosine + 19 L-Threonine + 8 L-Cysteine + 21 L-Leucine + 11 L-Histidine + 18 L-Valine + 15 L-Proline + 16 L-Isoleucine  (cytoplasm)

6310. PAS_chr3_0215_COPII_TransM_ERGL1B_sec_Sec12p_Sar1p_Sec23p_Sec24p_Bet1p_Bos1p_complex Pre budding complex forming for soluble proteins (PAS_chr3_0215_COPII_TransM_ERGL1B_sec_Sec12p_Sar1p_Sec23p_Sec24p_Bet1p_Bos1p_complex)
   H2O + GTP + PAS_chr3_0215 → Phosphate + H+ + GDP + PAS_chr3_0215_COP_coated  (endoplasmic reticulum)

6311. PAS_chr3_0215_COPII_TransM_ERGL1B_sec_Sec12p_Sar1p_Shl23p_Lst1p_Bet1p_Bos1p_complex Pre budding complex forming for soluble proteins (PAS_chr3_0215_COPII_TransM_ERGL1B_sec_Sec12p_Sar1p_Shl23p_Lst1p_Bet1p_Bos1p_complex)
   H2O + GTP + PAS_chr3_0215 → Phosphate + H+ + GDP + PAS_chr3_0215_COP_coated  (endoplasmic reticulum)

6312. PAS_chr3_0215 Mature (PAS_chr3_0215_Mature)
   PAS_chr3_0215 → PAS_chr3_0215_mature  (Golgi)

6313. PAS chr3 0218 ERAD misfold sec Kar2p complex (PAS_chr3_0218_misfold_ERAD_sec_Kar2p_complex)
   12 ATP + 12 H2O + PAS_chr3_0218 → 12 ADP + 12 Phosphate + 12 H+ + PAS_chr3_0218_misf  (endoplasmic reticulum)

6314. PAS_chr3_0218_ERAD2B
   PAS_chr3_0218_misf → PAS_chr3_0218_misf_G1  (endoplasmic reticulum)

6315. PAS_chr3_0218_ER no real function3 (PAS_chr3_0218_ERAD3B)
   PAS_chr3_0218_misf_G1 → PAS_chr3_0218_misf_G2  (endoplasmic reticulum)

6316. PAS_chr3_0218_ER no real function4 (PAS_chr3_0218_ERAD4B)
   PAS_chr3_0218_misf_G2 → PAS_chr3_0218_misf_G3  (endoplasmic reticulum)

6317. PAS chr3 0218 GPImisfoldII (PAS_chr3_0218_ERAD5B)
   PAS_chr3_0218_misf_G3 → PAS_chr3_0218_misf_G4  (endoplasmic reticulum)

6318. PAS chr3 0218 sec Ubc6p Ubc7p Hrd1p Hrd3p Der1p complex (PAS_chr3_0218_ERADM_sec_Ubc6p_Ubc7p_Hrd1p_Hrd3p_Der1p_complex)
   PAS_chr3_0218_misf_G4 → PAS_chr3_0218_misf_G5  (endoplasmic reticulum)

6319. PAS_chr3_0218_ERADM2_sec_Ubc6p_Ubc7p_Doa10p_complex
   PAS_chr3_0218_misf_G4 → PAS_chr3_0218_misf_G5  (endoplasmic reticulum)

6320. PAS_chr3_0218_cycle_accumulation
   PAS_chr3_0218_misf → PAS_chr3_0218_misf2  (endoplasmic reticulum)

6321. PAS chr3 0218 cycle accumulation sec acc kar2p complex (PAS_chr3_0218_cycle_accumulation_sec_acc_Kar2p_complex)
   120 ATP + 120 H2O + PAS_chr3_0218_misf2 → 120 ADP + 120 Phosphate + 120 H+ + PAS_chr3_0218_misfolding_acc  (endoplasmic reticulum)

6322. PAS chr3 0218 ERAD sec Dsk2p Rad23p Uba1p complex (PAS_chr3_0218_ERAD7C_sec_Dsk2p_Rad23p_Uba1p_complex)
   PAS_chr3_0218_misf_G6 → PAS_chr3_0218_misfolding  (cytoplasm)

6323. PAS_chr3_0218_degradation_misfolding_c
   PAS_chr3_0218_misfolding → PAS_chr3_0218_subunit  (cytoplasm)

6324. r_PAS_chr3_0218_subunit_degradation
   598 H2O + 598 ATP + PAS_chr3_0218_subunit → 598 H+ + 598 Phosphate + 14 L-Glutamine + 23 L-Glutamate + 598 ADP + 6 L-Methionine + 31 L-Serine + 15 L-Alanine + 17 L-Aspartate + 27 Glycine + 21 L-Asparagine + 28 L-Arginine + 5 L-Tryptophan + 26 L-Phenylalanine + 31 L-Lysine + 22 L-Tyrosine + 26 L-Threonine + 5 L-Cysteine + 49 L-Leucine + 17 L-Histidine + 34 L-Valine + 27 L-Proline + 37 L-Isoleucine  (cytoplasm)

6325. PAS_chr3_0218_COPII_TransM_ERGL1B_sec_Sec12p_Sar1p_Sec23p_Sec24p_Bet1p_Bos1p_complex Pre budding complex forming for soluble proteins (PAS_chr3_0218_COPII_TransM_ERGL1B_sec_Sec12p_Sar1p_Sec23p_Sec24p_Bet1p_Bos1p_complex)
   H2O + GTP + PAS_chr3_0218 → Phosphate + H+ + GDP + PAS_chr3_0218_COP_coated  (endoplasmic reticulum)

6326. PAS_chr3_0218_COPII_TransM_ERGL1B_sec_Sec12p_Sar1p_Shl23p_Lst1p_Bet1p_Bos1p_complex Pre budding complex forming for soluble proteins (PAS_chr3_0218_COPII_TransM_ERGL1B_sec_Sec12p_Sar1p_Shl23p_Lst1p_Bet1p_Bos1p_complex)
   H2O + GTP + PAS_chr3_0218 → Phosphate + H+ + GDP + PAS_chr3_0218_COP_coated  (endoplasmic reticulum)

6327. PAS_chr3_0218 Mature (PAS_chr3_0218_Mature)
   PAS_chr3_0218 → PAS_chr3_0218_mature  (Golgi)

6328. PAS_chr3_0222_degradation_misfolding_c
   PAS_chr3_0222_misfolding → PAS_chr3_0222_subunit  (cytoplasm)

6329. r_PAS_chr3_0222_subunit_degradation
   270 H2O + 270 ATP + PAS_chr3_0222_subunit → 270 H+ + 270 Phosphate + 7 L-Glutamine + 8 L-Glutamate + 270 ADP + 4 L-Methionine + 15 L-Serine + 16 L-Alanine + 2 L-Aspartate + 9 Glycine + 8 L-Asparagine + 7 L-Arginine + 7 L-Tryptophan + 12 L-Phenylalanine + 10 L-Lysine + 16 L-Tyrosine + 17 L-Threonine + L-Cysteine + 24 L-Leucine + L-Histidine + 22 L-Valine + 11 L-Proline + 12 L-Isoleucine  (cytoplasm)

6330. PAS chr3 0222 OG M1 GLOG Golgi O linked manosylation I sec KTR complex (PAS_chr3_0222_GLOG_Golgi_O_linked_manosylation_I_sec_KTR_complex)
   2 GDP-D-mannose + PAS_chr3_0222_OG_M1 → 2 GDP + PAS_chr3_0222_OG_M1_GOG_G1  (Golgi)

6331. PAS_chr3_0222_OG_M1_GOG_G1 Mature (PAS_chr3_0222_Mature)
   PAS_chr3_0222_OG_M1_GOG_G1 → PAS_chr3_0222_OG_M1_GOG_G1_mature  (Golgi)

6332. PAS_chr3_0225 folding into p (PAS_chr3_0225_folding_p)
   PAS_chr3_0225_peptide → PAS_chr3_0225_folding  (peroxisome)

6333. PAS_chr3_0225 Misfolding (PAS_chr3_0225_misfold_p)
   PAS_chr3_0225_folding → PAS_chr3_0225_misfolding  (peroxisome)

6334. PAS_chr3_0225 Misfolding (PAS_chr3_0225_degradation_misfolding_p)
   PAS_chr3_0225_misfolding → PAS_chr3_0225_subunit  (peroxisome)

6335. PAS_chr3_0226 folding into vm (PAS_chr3_0226_folding_vm)
   PAS_chr3_0226_peptide → PAS_chr3_0226_folding  (vacuolar membrane)

6336. PAS_chr3_0226 Misfolding (PAS_chr3_0226_misfold_vm)
   PAS_chr3_0226_folding → PAS_chr3_0226_misfolding  (vacuolar membrane)

6337. PAS_chr3_0226 Misfolding (PAS_chr3_0226_degradation_misfolding_vm)
   PAS_chr3_0226_misfolding → PAS_chr3_0226_subunit  (vacuolar membrane)